Gut microbiome atlas model msp_0334: Ubiquinone and other terpenoid-quinone biosynthesis
Organism: Erysipelotrichaceae bacterium 5 2 54FAA / [Eubacterium] sp. 3 1 31 (metagenomic species pangenome msp_0334)
5 reactions.
The model file names no subsystems; reactions are grouped by the subsystem or pathway that their identifiers have in BiGG, VMH, KEGG or MetaCyc, so a group may be only a fragment of its pathway.

reaction | equation | compartment | EC | gene rule | PMID
L-Tyrosine:2-oxoglutarate aminotransferase | 2-Oxoglutarate + L-Tyrosine <=> L-Glutamate + p-hydroxyphenylpyruvate | cytosol | 2.6.1.1, 2.6.1.1, 2.6.1.9, 2.6.1.5, 2.6.1.57, 2.6.1.9 | - | -
rxn03397 | S-Adenosyl-L-methionine + 2-Octaprenyl-6-methoxy-1,4-benzoquinone => S-Adenosyl-homocysteine + H+ + 2-Octaprenyl-3-methyl-6-methoxy-1,4-benzoquinone | cytosol | 2.1.1.- | - | -
rxn04674 | S-Adenosyl-L-methionine + Demethylphylloquinone => S-Adenosyl-homocysteine + H+ + Vitamin K1 | cytosol | 2.1.1.- | - | -
s-adenosylmethione:2-demethylmenaquinol methyltransferase | S-Adenosyl-L-methionine + H+ + 2dmmq7 => S-Adenosyl-homocysteine + mql7 | cytosol | 2.1.1.- | - | -
2-succinyl-6-hydroxy-2,4-cyclohexadiene-1-carboxylate synthase | 2-Succinyl-5-enolpyruvyl-6-hydroxy-3-cyclohexene-1-carboxylate => Pyruvate + SHCHC | cytosol | 4.2.99.20 | - | -